Others in Escherichia coli P0299917 7
Subsystem of AGORA2 Escherichia coli P0299917 7, a genome-scale metabolic model of Escherichia coli P0299917 7, version 2.01. It holds 4 reactions and 4 genes.

1. Carnityl-CoA dehydratse (CRNCDH), EC 4.2.1.149
   L-Carnitinyl-CoA <=> crotonobetainyl-CoA + H2O  (cytosol)
   Genes: ECP02999177_RS00170

2. 2,3-dihydroxybenzoate adenylate synthase (DHBS), EC 2.7.7.58
   2,3-Dihydroxybenzoate + ATP + H+ => (2,3-Dihydroxybenzoyl)adenylate + Diphosphate  (cytosol)
   Genes: ECP02999177_RS03090

3. NADPH protein-disulfide oxidoreductase (PRODTHLOX)
   NADP+ + Protein dithiol <=> H+ + NADPH + Protein disulfide  (cytosol)
   Genes: ECP02999177_RS23015

4. Peptide-methionine thioredoxin-disulfide S-oxidoreductase (TRDOXOX)
   H2O + Peptide-L-methionine + Oxidized thioredoxin <=> Peptide-L-methionine (R)-S-oxide + Reduced thioredoxin  (cytosol)
   Genes: ECP02999177_RS10250

Genes: ECP02999177_RS00170, ECP02999177_RS03090, ECP02999177_RS23015, ECP02999177_RS10250